Cardiolipin Biosynthesis CL(18:4(6Z,9Z,12Z,15Z)/20:2(11Z,14Z)/20:3(11Z,14Z,17Z)/22:5(7Z,10Z,13Z,16Z,19Z)) (SMP0329511)

Organism: Mus musculus
Category: Metabolite Pathway / Metabolic

Description:
Cardiolipin (CL) is an important component of the inner mitochondrial membrane where it constitutes about 20% of the total lipid composition. It is essential for the optimal function of numerous enzymes that are involved in mitochondrial energy metabolism (Wikipedia). Cardiolipin biosynthesis occurs mainly in the mitochondria, but there also exists an alternative synthesis route for CDP-diacylglycerol that takes place in the endoplasmic reticulum. This second route may supplement this pathway. All membrane-localized enzymes are coloured dark green in the image. First, dihydroxyacetone phosphate (or glycerone phosphate) from glycolysis is used by the cytosolic enzyme glycerol-3-phosphate dehydrogenase [NAD(+)] to synthesize sn-glycerol 3-phosphate. Second, the mitochondrial outer membrane enzyme glycerol-3-phosphate acyltransferase esterifies an acyl-group to the sn-1 position of sn-glycerol 3-phosphate to form 1-acyl-sn-glycerol 3-phosphate (lysophosphatidic acid or LPA). Third, the enzyme 1-acyl-sn-glycerol-3-phosphate acyltransferase converts LPA into phosphatidic acid (PA or 1,2-diacyl-sn-glycerol 3-phosphate) by esterifying an acyl-group to the sn-2 position of the glycerol backbone. PA is then transferred to the inner mitochondrial membrane to continue cardiolipin synthesis. Fourth, magnesium-dependent phosphatidate cytidylyltransferase catalyzes the conversion of PA into CDP-diacylglycerol. Fifth, CDP-diacylglycerol--glycerol-3-phosphate 3-phosphatidyltransferase synthesizes phosphatidylglycerophosphate (PGP). Sixth, phosphatidylglycerophosphatase and protein-tyrosine phosphatase dephosphorylates PGP to form phosphatidylglycerol (PG). Last, cardiolipin synthase catalyzes the synthesis of cardiolipin by transferring a phosphatidyl group from a second CDP-diacylglycerol to PG. It requires a divalent metal cation cofactor.

Reactions among these elements:
1. Dihydroxyacetone phosphate + NADH => Glycerol 3-phosphate + NAD; catalysed by Glycerol-3-phosphate dehydrogenase [NAD(+)], cytoplasmic (Gpd1)
2. Stearidonoyl-CoA + Glycerol 3-phosphate => Coenzyme A + LysoPA(18:4(6Z,9Z,12Z,15Z)/0:0); catalysed by Glycerol-3-phosphate acyltransferase (Gpam)
3. LysoPA(18:4(6Z,9Z,12Z,15Z)/0:0) + Eicosadienoyl-CoA => Coenzyme A + PA(18:4(6Z,9Z,12Z,15Z)/20:2(11Z,14Z)); catalysed by 1-Acyl-sn-glycerol-3-phosphate acyltransferase epsilon

Proteins:
Glycerol-3-phosphate dehydrogenase [NAD(+)], cytoplasmic (Gpd1, P13707); Glycerol-3-phosphate dehydrogenase [NAD(+)], cytoplasmic (Gpd1, Q5DTS5); 1-Acyl-sn-glycerol-3-phosphate acyltransferase epsilon (Agpat5, Q9D1E8); 1-acyl-sn-glycerol-3-phosphate acyltransferase epsilon (Agpat5, Q8CGN6); Phosphatidate cytidylyltransferase 2 (Cds2, Q99L43); Phosphatidate cytidylyltransferase 2 (Cds2, Q6NSU1); CDP-diacylglycerol--glycerol-3-phosphate 3-phosphatidyltransferase, mitochondrial (Pgs1, Q8BHF7); CDP-diacylglycerol--glycerol-3-phosphate 3-phosphatidyltransferase, mitochondrial (Pgs1, Q8R4R7); Phosphatidylglycerophosphatase and protein-tyrosine phosphatase 1 (Ptpmt1, Q66GT5); Phosphatidylglycerophosphatase and protein-tyrosine phosphatase 1 (Ptpmt1, Q9D622); Glycerol-3-phosphate acyltransferase; Cardiolipin synthase

Genes in the diagram:
Gpam, Crls1

Metabolites:
Coenzyme A; Cytidine monophosphate; Cytidine triphosphate; Dihydroxyacetone phosphate; Eicosadienoyl-CoA; Glycerol 3-phosphate; Hydrogen Ion; LysoPA(18:4(6Z,9Z,12Z,15Z)/0:0); NAD; NADH; PA(18:4(6Z,9Z,12Z,15Z)/20:2(11Z,14Z)); PG(16:0/16:0); Phosphate; Pyrophosphate; Stearidonoyl-CoA; Water

References:
PMID 3027100, PMID 3755721, PMID 3015943, PMID 1721057, PMID 16682971, PMID 16141072